Reactions with no subsystem in Lentilactobacillus buchneri ATCC 11577 (part 2 of 2)
Subsystem of Lactobacillus buchneri ATCC 11577 (Tjmoutinho/Lactobacillus), a genome-scale metabolic model of Lentilactobacillus buchneri ATCC 11577. It holds 286 reactions and 227 genes.

139. 10-methyl-3-oxo-dodecanoyl-ACP:NADP+ oxidoreductase, EC 1.1.1.0
   NADPH + H+ + 10-methyl-3-oxo-dodecanoyl-ACP → NADP + 10-methyl-3-hydroxy-dodecanoyl-ACP  (cytosol)

140. 10-methyl-3-hydroxy-dodecanoyl-ACP hydro-lyase, EC 4.2.1.0
   10-methyl-3-hydroxy-dodecanoyl-ACP → H2O + 10-methyl-trans-dodec-2-enoyl-ACP  (cytosol)

141. 10-methyl-trans-dodec-2-enoyl-ACP:NAD+ oxidoreductase (A-specific), EC 1.3.1.0
   NADH + H+ + 10-methyl-trans-dodec-2-enoyl-ACP → NAD + 10-methyl-dodecanoyl-ACP  (cytosol)
   Genes: 525318_._3_._peg_._1373

142. 10-methyl-dodecanoyl-ACP:malonyl-[acyl-carrier-protein] C-acyltransferase (decarboxylating), EC 2.3.1.0
   Malonyl-acyl-carrierprotein- + 10-methyl-dodecanoyl-ACP → CO2 + ACP + 12-methyl-3-oxo-tetra-decanoyl-ACP  (cytosol)
   Genes: 525318_._3_._peg_._1363 and 525318_._3_._peg_._1367

143. 12-methyl-3-oxo-tetra-decanoyl-ACP:NADP+ oxidoreductase, EC 1.1.1.0
   NADPH + H+ + 12-methyl-3-oxo-tetra-decanoyl-ACP → NADP + 12-methyl-3-hydroxy-tetra-decanoyl-ACP  (cytosol)

144. 12-methyl-3-hydroxy-tetra-decanoyl-ACP hydro-lyase, EC 4.2.1.0
   12-methyl-3-hydroxy-tetra-decanoyl-ACP → H2O + 12-methyl-trans-tetra-dec-2-enoyl-ACP  (cytosol)

145. 12-methyl-trans-tetra-dec-2-enoyl-ACP:NAD+ oxidoreductase (A-specific), EC 1.3.1.0
   NADH + H+ + 12-methyl-trans-tetra-dec-2-enoyl-ACP → NAD + 12-methyl-tetra-decanoyl-ACP  (cytosol)
   Genes: 525318_._3_._peg_._1373

146. 12-methyl-tetra-decanoyl-ACP:malonyl-[acyl-carrier-protein] C-acyltransferase (decarboxylating), EC 2.3.1.0
   Malonyl-acyl-carrierprotein- + 12-methyl-tetra-decanoyl-ACP → CO2 + ACP + 14-methyl-3-oxo-hexa-decanoyl-ACP  (cytosol)
   Genes: 525318_._3_._peg_._1363 and 525318_._3_._peg_._1367

147. 14-methyl-3-oxo-hexa-decanoyl-ACP:NADP+ oxidoreductase, EC 1.1.1.0
   NADPH + H+ + 14-methyl-3-oxo-hexa-decanoyl-ACP → NADP + 14-methyl-3-hydroxy-hexa-decanoyl-ACP  (cytosol)

148. 14-methyl-3-hydroxy-hexa-decanoyl-ACP hydro-lyase, EC 4.2.1.0
   14-methyl-3-hydroxy-hexa-decanoyl-ACP → H2O + 14-methyl-trans-hexa-dec-2-enoyl-ACP  (cytosol)

149. 14-methyl-trans-hexa-dec-2-enoyl-ACP:NAD+ oxidoreductase (A-specific), EC 1.3.1.0
   NADH + H+ + 14-methyl-trans-hexa-dec-2-enoyl-ACP → NAD + 14-methyl-hexa-decanoyl-ACP  (cytosol)
   Genes: 525318_._3_._peg_._1373

150. DNA replication
   → DNA replication  (cytosol)
   Genes: 525318_._3_._peg_._1344 and 525318_._3_._peg_._1756 and 525318_._3_._peg_._1762 and 525318_._3_._peg_._2067 and 525318_._3_._peg_._2072 and 525318_._3_._peg_._2073 and 525318_._3_._peg_._2083 and 525318_._3_._peg_._2097 and 525318_._3_._peg_._2201 and 525318_._3_._peg_._2202 and 525318_._3_._peg_._2216 and 525318_._3_._peg_._2233 and 525318_._3_._peg_._2295 and 525318_._3_._peg_._2531 and 525318_._3_._peg_._899 and 525318_._3_._peg_._900 and 525318_._3_._peg_._903 and 525318_._3_._peg_._904 and 525318_._3_._peg_._907

151. ATP:guanidinoethyyl-methyl-phosphate phosphotransferase, EC 2.7.3.7
   ATP + Guanidinoethyl methyl phosphate ⇌ ADP + H+ + N'-Phosphoguanidinoethyl methyl phosphate  (cytosol)
   Genes: 525318_._3_._peg_._88

152. ATP:D-ribose-5-phosphate 1-phosphotransferase, EC 2.7.1.18
   ATP + H+ + ribose-5-phosphate ⇌ ADP + Ribose 1,5-bisphosphate  (cytosol)
   Genes: 525318_._3_._peg_._1831

153. isohexadecanoyl-phosphatidate cytidylyltransferase, EC 2.7.7.41
   CTP + 1,2-diisohexadecanoyl-sn-glycerol 3-phosphate ⇌ PPi + H+ + CDP-1,2-diisohexadecanoylglycerol  (cytosol)
   Genes: 525318_._3_._peg_._1949

154. rxn03463, EC 2.4.99.8
   CMP-N-acetylneuraminate + GT1a ⇌ CMP + H+ + GQ1  (cytosol)
   Genes: 525318_._3_._peg_._2240

155. Acylneuraminyl hydrolase, EC 3.2.1.18
   Neu5Ac + GT1b ⇌ H2O + GQ1  (cytosol)
   Genes: 525318_._3_._peg_._1675

156. Lactose galactohydrolase, EC 3.2.1.108, 3.2.1.23
   H2O + LACT ⇌ D-Glucose + Galactose  (cytosol)
   Genes: 525318_._3_._peg_._648 or 525318_._3_._peg_._649

157. Maltodextrin glucosidase (maltopentaose)
   H2O + Maltopentaose ⇌ D-Glucose + Maltotetraose  (cytosol)
   Genes: 525318_._3_._peg_._305 or 525318_._3_._peg_._413 or 525318_._3_._peg_._646 or 525318_._3_._peg_._647

158. D-Glucose-1-phosphate:D-glucose-1-phosphate 6-phosphotransferase, EC 2.7.1.41
   2 H+ + 2 Glucose-1-phosphate ⇌ D-Glucose + D-glucose-1,6-biphosphate  (cytosol)
   Genes: 525318_._3_._peg_._559 or 525318_._3_._peg_._676

159. Maltodextrin glucosidase (maltohexaose)
   H2O + Maltohexaose ⇌ D-Glucose + Maltopentaose  (cytosol)
   Genes: 525318_._3_._peg_._305 or 525318_._3_._peg_._413 or 525318_._3_._peg_._646 or 525318_._3_._peg_._647

160. Maltodextrin glucosidase (maltotetraose)
   H2O + Maltotetraose ⇌ D-Glucose + Amylotriose  (cytosol)
   Genes: 525318_._3_._peg_._305 or 525318_._3_._peg_._413 or 525318_._3_._peg_._646 or 525318_._3_._peg_._647

161. D-glucose aldose-ketose-isomerase, EC 5.3.1.5
   D-Glucose ⇌ D-Fructose  (cytosol)
   Genes: 525318_._3_._peg_._159 or 525318_._3_._peg_._753

162. ATP:D-fructose 6-phosphotransferase, EC 2.7.1.1, 2.7.1.4
   ATP + D-Fructose ⇌ ADP + H+ + D-fructose-6-phosphate  (cytosol)
   Genes: 525318_._3_._peg_._749

163. ITP:D-fructose-6-phosphate 1-phosphotransferase, EC 2.7.1.11
   ITP + D-fructose-6-phosphate ⇌ H+ + IDP + D-fructose-1,6-bisphosphate  (cytosol)
   Genes: 525318_._3_._peg_._1294 or 525318_._3_._peg_._2345

164. UTP:D-fructose-6-phosphate 1-phosphotransferase, EC 2.7.1.11
   UTP + D-fructose-6-phosphate ⇌ UDP + H+ + D-fructose-1,6-bisphosphate  (cytosol)
   Genes: 525318_._3_._peg_._1294 or 525318_._3_._peg_._2345

165. ADP:D-fructose-6-phosphate 1-phosphotransferase, EC 2.7.1.146
   ADP + D-fructose-6-phosphate ⇌ AMP + 2 H+ + D-fructose-1,6-bisphosphate  (cytosol)
   Genes: 525318_._3_._peg_._2448 or 525318_._3_._peg_._2554

166. CTP:D-fructose-6-phosphate 1-phosphotransferase, EC 2.7.1.11
   CTP + D-fructose-6-phosphate ⇌ H+ + CDP + D-fructose-1,6-bisphosphate  (cytosol)
   Genes: 525318_._3_._peg_._1294 or 525318_._3_._peg_._2345

167. D-mannose-6-phosphate aldose-ketose-isomerase, EC 5.3.1.8
   D-mannose-6-phosphate ⇌ D-fructose-6-phosphate  (cytosol)
   Genes: 525318_._3_._peg_._151

168. D-glucose-6-phosphate aldose-ketose-isomerase, EC 5.3.1.9
   D-glucose-6-phosphate ⇌ D-fructose-6-phosphate  (cytosol)
   Genes: 525318_._3_._peg_._753

169. Maltodextrin glucosidase (maltoheptaose)
   H2O + Maltoheptaose ⇌ D-Glucose + Maltohexaose  (cytosol)
   Genes: 525318_._3_._peg_._305 or 525318_._3_._peg_._413 or 525318_._3_._peg_._646 or 525318_._3_._peg_._647

170. beta-glucosidase (methyl-alpha-D-glucoside), EC 3.2.1.21
   H2O + alpha-Methyl-D-glucoside ⇌ D-Glucose + Methanol  (cytosol)
   Genes: 525318_._3_._peg_._1675

171. beta-glucosidase, EC 3.2.1.21
   H2O + beta-Methylglucoside ⇌ D-Glucose + Methanol  (cytosol)
   Genes: 525318_._3_._peg_._1675

172. ATP:nucleoside-phosphate phosphotransferase, EC 2.7.4.4
   ATP + Nucleoside phosphate ⇌ ADP + NDP  (cytosol)
   Genes: 525318_._3_._peg_._2236

173. L-Serine hydro-lyase (adding homocysteine), EC 4.2.1.22
   L-Serine + Homocysteine ⇌ H2O + Cystathionine  (cytosol)
   Genes: 525318_._3_._peg_._118 or 525318_._3_._peg_._118

174. CDP-diacylglycerol synthetase (n-C14:1), EC 2.7.7.41
   CTP + 1,2-ditetradec-7-enoyl-sn-glycerol 3-phosphate ⇌ PPi + H+ + CDP-1,2-ditetradec-7-enoylglycerol  (cytosol)
   Genes: 525318_._3_._peg_._1949

175. rxn02687, EC 1.1.1.379, 1.2.1.-
   NAD + (R)-Mandelate ⇌ NADH + H+ + Benzoylformate  (cytosol)
   Genes: 525318_._3_._peg_._1551

176. ATP:sedoheptulose 1-phosphotransferase, EC 2.7.1.3
   ATP + Volemulose ⇌ ADP + Sedoheptulose 1-phosphate  (cytosol)
   Genes: 525318_._3_._peg_._1230

177. reduced-riboflavin:NAD+ oxidoreductase, EC 1.5.1.30, 1.5.1.41
   NADH + 2 H+ + Riboflavin ⇌ NAD + Reduced riboflavin  (cytosol)
   Genes: 525318_._3_._peg_._2243

178. 2-Acetolactate carboxy-lyase, EC 4.1.1.5
   H+ + ALCTT → CO2 + ACTN  (cytosol)
   Genes: 525318_._3_._peg_._963

179. NAD kinase (dTTP), EC 2.7.1.23
   NAD + TTP ⇌ NADP + H+ + dTDP  (cytosol)
   Genes: 525318_._3_._peg_._2601

180. methionyl aminopeptidase
   H2O + gly-pro-L → Glycine + L-Proline  (cytosol)
   Genes: 525318_._3_._peg_._1511 or 525318_._3_._peg_._1025

181. isotetradecanoyl-phosphatidate cytidylyltransferase, EC 2.7.7.41
   CTP + 1,2-diisotetradecanoyl-sn-glycerol 3-phosphate ⇌ PPi + H+ + CDP-1,2-diisotetradecanoylglycerol  (cytosol)
   Genes: 525318_._3_._peg_._1949

182. lactate oxidation, EC 1.1.2.3
   L-Lactate + Ubiquinone-8 → Pyruvate + Ubiquinol-8  (cytosol)
   Genes: 525318_._3_._peg_._2675 or 525318_._3_._peg_._534 or 525318_._3_._peg_._895

183. 2-Acetolactate pyruvate-lyase (carboxylating), EC 2.2.1.6
   TPP + ALCTT ⇌ Pyruvate + 2-Hydroxyethyl-ThPP  (cytosol)
   Genes: 525318_._3_._peg_._1480 or 525318_._3_._peg_._962

184. (S)-2-Aceto-2-hydroxybutanoate pyruvate-lyase (carboxylating), EC 2.2.1.6
   2-Oxobutyrate + 2-Hydroxyethyl-ThPP ⇌ TPP + 2-Aceto-2-hydroxybutanoate  (cytosol)
   Genes: 525318_._3_._peg_._1480

185. Biuret amidohydrolase, EC 3.5.1.84
   H2O + H+ + Biuret ⇌ CO2 + NH3 + Urea  (cytosol)
   Genes: 525318_._3_._peg_._2547 or 525318_._3_._peg_._592

186. D-ribose aldose-ketose-isomerase, EC 5.3.1.20
   D-Ribose ⇌ D-Ribulose  (cytosol)
   Genes: 525318_._3_._peg_._718

187. 14-methyl-trans-pentadec-2-enoyl-ACP:NAD+ oxidoreductase (A-specific), EC 1.3.1.0
   NADH + H+ + 14-methyl-trans-pentadec-2-enoyl-ACP → NAD + 14-methyl-pentadecanoyl-ACP  (cytosol)
   Genes: 525318_._3_._peg_._1373

188. Undecaprenyl-diphospho-N-acetylmuramoyl-(N-acetylglucosamine)-, EC 6.3.1.2
   ATP + NH3 + Undecaprenyl-diphospho-N-acetylmuramoyl-(N-acetylglucosamine)-L-alanyl-D-glutamyl-L-lysyl-D-alanyl-D-alanine → ADP + Phosphate + H+ + Undecaprenyl-diphospho-N-acetylmuramoyl-(N-acetylglucosamine)-L-alanyl-D-glutaminyl-L-lysyl-D-alanyl-D-alanine  (cytosol)
   Genes: 525318_._3_._peg_._2254 or 525318_._3_._peg_._544

189. 10-methyl-trans-undec-2-enoyl-ACP:NAD+ oxidoreductase (A-specific), EC 1.3.1.0
   NADH + H+ + 10-methyl-trans-undec-2-enoyl-ACP → NAD + 10-methyl-undecanoyl-ACP  (cytosol)
   Genes: 525318_._3_._peg_._1373

190. 10-methyl-undecanoyl-ACP:malonyl-[acyl-carrier-protein] C-acyltransferase (decarboxylating), EC 2.3.1.0
   Malonyl-acyl-carrierprotein- + 10-methyl-undecanoyl-ACP → CO2 + ACP + 12-methyl-3-oxo-tridecanoyl-ACP  (cytosol)
   Genes: 525318_._3_._peg_._1363 and 525318_._3_._peg_._1367

191. 6-methyl-trans-hept-2-enoyl-ACP:NAD+ oxidoreductase (A-specific), EC 1.3.1.0
   NADH + H+ + 6-methyl-trans-hept-2-enoyl-ACP → NAD + 6-methyl-heptanoyl-ACP  (cytosol)
   Genes: 525318_._3_._peg_._1373

192. 6-methyl-heptanoyl-ACP:malonyl-[acyl-carrier-protein] C-acyltransferase (decarboxylating), EC 2.3.1.0
   Malonyl-acyl-carrierprotein- + 6-methyl-heptanoyl-ACP → CO2 + ACP + 8-methyl-3-oxo-nonanoyl-ACP  (cytosol)
   Genes: 525318_._3_._peg_._1363 and 525318_._3_._peg_._1367

193. guanylate kinase (GMP:dATP)
   H+ + dATP + GMP ⇌ GDP + dADP  (cytosol)
   Genes: 525318_._3_._peg_._2236

194. rxn03282, EC 1.1.1.1
   NAD + 5beta-Cholestane-3alpha,7alpha,26-triol ⇌ NADH + H+ + 3alpha,7alpha-Dihydroxy-5beta-cholestan-26-al  (cytosol)
   Genes: 525318_._3_._peg_._1102 or 525318_._3_._peg_._1691 or 525318_._3_._peg_._2280 or 525318_._3_._peg_._2402 or 525318_._3_._peg_._439

195. Isomaltose 6-alpha-D-glucanohydrolase, EC 3.2.1.10
   H2O + Brachiose → 2 D-Glucose  (cytosol)
   Genes: 525318_._3_._peg_._305 or 525318_._3_._peg_._413 or 525318_._3_._peg_._646 or 525318_._3_._peg_._647

196. RNA transcription
   → RNA transcription  (cytosol)
   Genes: 525318_._3_._peg_._1298 and 525318_._3_._peg_._1299 and 525318_._3_._peg_._1331 and 525318_._3_._peg_._1954 and 525318_._3_._peg_._2060 and 525318_._3_._peg_._2217 and 525318_._3_._peg_._897 and 525318_._3_._peg_._912 and 525318_._3_._peg_._913

197. N-Methylhexanamide amidohydrolase, EC 3.5.1.39
   H2O + N-Methylhexanamide ⇌ Methanamine + Hexanoate  (cytosol)
   Genes: 525318_._3_._peg_._1888

198. CDP-diacylglycerol synthetase (n-C12:0), EC 2.7.7.41
   CTP + 1,2-didodecanoyl-sn-glycerol 3-phosphate ⇌ PPi + H+ + CDP-1,2-didodecanoylglycerol  (cytosol)
   Genes: 525318_._3_._peg_._1949

199. alpha-D-Hexose 1-phosphate 1,6-phosphomutase, EC 5.4.2.2
   alpha-D-Hexose 1-phosphate ⇌ alpha-D-Hexose 6-phosphate  (cytosol)
   Genes: 525318_._3_._peg_._2343

200. aldehyde dehydrogenase (aminoacetaldehyde, NAD)
   H2O + NAD + Aminoacetaldehyde → NADH + Glycine + 2 H+  (cytosol)
   Genes: 525318_._3_._peg_._2328

201. Acetyl-CoA:maltose O-acetyltransferase, EC 2.3.1.79
   Acetyl-CoA + Maltose → CoA + Acetyl-maltose  (cytosol)
   Genes: 525318_._3_._peg_._1137 or 525318_._3_._peg_._1672

202. aminopeptidase, EC 3.4.13.18
   H2O + Ala-Leu → L-Alanine + L-Leucine  (cytosol)
   Genes: 525318_._3_._peg_._1511 or 525318_._3_._peg_._1025

203. isotetradecanoyl-lipoteichoic acid synthesis (n=24), linked, unsubstituted, EC 2.7.8.12
   24 CDPglycerol + Diglucosyl-1,2 diisotetradecanoylglycerol ⇌ 24 CMP + 24 H+ + Isotetradecanoyllipoteichoic acid (n=24), linked, unsubstituted  (cytosol)
   Genes: 525318_._3_._peg_._2046

204. isotetradecanoyl-lipoteichoic acid synthesis (n=24), unlinked, D-alanine substituted
   24 ATP + 24 D-Alanine + Isotetradecanoyllipoteichoic acid (n=24), linked, unsubstituted → 24 PPi + 24 AMP + 48 H+ + Isotetradecanoyllipoteichoic acid (n=24), linked, D-alanine substituted  (cytosol)
   Genes: 525318_._3_._peg_._187

205. Secondary_alcohol:NAD+ oxidoreductase, EC 1.1.1.1
   NAD + Secondary alcohol ⇌ NADH + H+ + Ketone  (cytosol)
   Genes: 525318_._3_._peg_._1102 or 525318_._3_._peg_._1691 or 525318_._3_._peg_._2280 or 525318_._3_._peg_._2402 or 525318_._3_._peg_._439

206. Protein biosynthesis
   → Protein biosynthesis  (cytosol)
   Genes: (525318_._3_._peg_._1318 or 525318_._3_._peg_._838) and (525318_._3_._peg_._1784 or 525318_._3_._peg_._2264) and 525318_._3_._peg_._1295 and 525318_._3_._peg_._1301 and 525318_._3_._peg_._1302 and 525318_._3_._peg_._1304 and 525318_._3_._peg_._1305 and 525318_._3_._peg_._1306 and 525318_._3_._peg_._1307 and 525318_._3_._peg_._1308 and 525318_._3_._peg_._1309 and 525318_._3_._peg_._1310 and 525318_._3_._peg_._1311 and 525318_._3_._peg_._1312 and 525318_._3_._peg_._1313 and 525318_._3_._peg_._1314 and 525318_._3_._peg_._1315 and 525318_._3_._peg_._1316 and 525318_._3_._peg_._1317 and 525318_._3_._peg_._1319 and 525318_._3_._peg_._1320 and 525318_._3_._peg_._1321 and 525318_._3_._peg_._1322 and 525318_._3_._peg_._1323 and 525318_._3_._peg_._1324 and 525318_._3_._peg_._1328 and 525318_._3_._peg_._1329 and 525318_._3_._peg_._1330 and 525318_._3_._peg_._1332 and 525318_._3_._peg_._1337 and 525318_._3_._peg_._1338 and 525318_._3_._peg_._1348 and 525318_._3_._peg_._1349 and 525318_._3_._peg_._1350 and 525318_._3_._peg_._1778 and 525318_._3_._peg_._1779 and 525318_._3_._peg_._1789 and 525318_._3_._peg_._1791 and 525318_._3_._peg_._1868 and 525318_._3_._peg_._1874 and 525318_._3_._peg_._1902 and 525318_._3_._peg_._1943 and 525318_._3_._peg_._2041 and 525318_._3_._peg_._2042 and 525318_._3_._peg_._2049 and 525318_._3_._peg_._2057 and 525318_._3_._peg_._2058 and 525318_._3_._peg_._2112 and 525318_._3_._peg_._2208 and 525318_._3_._peg_._2212 and 525318_._3_._peg_._2223 and 525318_._3_._peg_._2232 and 525318_._3_._peg_._2247 and 525318_._3_._peg_._2249 and 525318_._3_._peg_._2271 and 525318_._3_._peg_._2272 and 525318_._3_._peg_._2291 and 525318_._3_._peg_._2292 and 525318_._3_._peg_._2294 and 525318_._3_._peg_._2318 and 525318_._3_._peg_._2352 and 525318_._3_._peg_._2529 and 525318_._3_._peg_._2530 and 525318_._3_._peg_._2581 and 525318_._3_._peg_._2638 and 525318_._3_._peg_._2644 and 525318_._3_._peg_._2663 and 525318_._3_._peg_._2682 and 525318_._3_._peg_._2687 and 525318_._3_._peg_._695 and 525318_._3_._peg_._898 and 525318_._3_._peg_._906 and 525318_._3_._peg_._908 and 525318_._3_._peg_._910

207. CDP-diacylglycerol synthetase (n-C16:1), EC 2.7.7.41
   CTP + 1,2-dihexadec-9-enoyl-sn-glycerol 3-phosphate ⇌ PPi + H+ + CDP-1,2-dihexadec-9-enoylglycerol  (cytosol)
   Genes: 525318_._3_._peg_._1949

208. rxn06752, EC 3.2.1.18
   H2O + GM2 ⇌ Neu5Ac + GA2  (cytosol)
   Genes: 525318_._3_._peg_._1675

209. rxn06394, EC 3.2.1.18
   Neu5Ac + LacCer ⇌ H2O + GM3  (cytosol)
   Genes: 525318_._3_._peg_._1675

210. rxn03467, EC 3.2.1.18
   H2O + GT1b ⇌ Neu5Ac + GD1b  (cytosol)
   Genes: 525318_._3_._peg_._1675

211. rxn06760, EC 3.2.1.18
   Neu5Ac + GM1 ⇌ H2O + GD1a  (cytosol)
   Genes: 525318_._3_._peg_._1675

212. rxn03185, EC 2.4.99.8
   CMP-N-acetylneuraminate + GD1a ⇌ CMP + H+ + GT1b  (cytosol)
   Genes: 525318_._3_._peg_._2240

213. rxn06759, EC 2.4.99.8
   CMP-N-acetylneuraminate + GM1 ⇌ CMP + H+ + GD1b  (cytosol)
   Genes: 525318_._3_._peg_._2240

214. anteisopentadecanoyl-phosphatidate cytidylyltransferase, EC 2.7.7.41
   CTP + 1,2-dianteisopentadecanoyl-sn-glycerol 3-phosphate ⇌ PPi + H+ + CDP-1,2-dianteisopentadecanoylglycerol  (cytosol)
   Genes: 525318_._3_._peg_._1949

215. Maltodextrin glucosidase (dextrin)
   5 H2O + Dextrin → 6 D-Glucose  (cytosol)
   Genes: 525318_._3_._peg_._305 or 525318_._3_._peg_._413 or 525318_._3_._peg_._646 or 525318_._3_._peg_._647

216. UDPglucosamine 4-epimerase, EC 5.1.3.16
   UDP-glucosamine ⇌ UDP-galactosamine  (cytosol)
   Genes: 525318_._3_._peg_._1770

217. ATP:erythritol 4-phosphotransferase, EC 2.7.1.27
   ATP + Phycite ⇌ ADP + D-Erythritol 4-phosphate  (cytosol)
   Genes: 525318_._3_._peg_._2101 or 525318_._3_._peg_._314

218. 3-Oxooctodecanoyl-ACP:malonyl-[acyl-carrier-protein] C-acyltransferase (decarboxylating), EC 2.3.1.0
   hexadecanoyl-acp + Malonyl-acyl-carrierprotein- → CO2 + ACP + 3-Oxooctodecanoyl-ACP  (cytosol)
   Genes: 525318_._3_._peg_._1363 and 525318_._3_._peg_._1367

219. rxn04132
   H2O + 5-Hydroxyisourate → CO2 + H+ + (R)-Allantoin  (cytosol)

220. L-Lactate dehydrogenase (menaquinone), EC 1.1.2.3
   L-Lactate + Menaquinone 8 → Pyruvate + Menaquinol 8  (cytosol)
   Genes: 525318_._3_._peg_._2675 or 525318_._3_._peg_._534 or 525318_._3_._peg_._895

221. trehalose 6-phosphate:phosphate b-D-glucosyltransferase, EC 2.4.1.216
   Phosphate + Trehalose 6-phosphate ⇌ D-glucose-6-phosphate + beta-D-Glucose 1-phosphate  (cytosol)
   Genes: 525318_._3_._peg_._2342

222. Se-Adenosylselenohomocysteine hydrolase, EC 3.3.1.1
   H2O + Se-Adenosylselenohomocysteine ⇌ Adenosine + Selenohomocysteine  (cytosol)
   Genes: 525318_._3_._peg_._731

223. L-Serine hydro-lyase (adding homocysteine), EC 4.2.1.22
   L-Serine + Selenohomocysteine ⇌ H2O + Selenocystathionine  (cytosol)
   Genes: 525318_._3_._peg_._118

224. anteisopentadecanoyl-lipoteichoic acid synthesis (n=24), linked, unsubstituted, EC 2.7.8.12
   24 CDPglycerol + Diglucosyl-1,2 dianteisopentadecanoylglycerol ⇌ 24 CMP + 24 H+ + Anteisopentadecanoyllipoteichoic acid (n=24), linked, unsubstituted  (cytosol)
   Genes: 525318_._3_._peg_._2046

225. anteisopentadecanoyl-lipoteichoic acid synthesis (n=24), unlinked, D-alanine substituted
   24 ATP + 24 D-Alanine + Anteisopentadecanoyllipoteichoic acid (n=24), linked, unsubstituted → 24 PPi + 24 AMP + 47 H+ + Anteisopentadecanoyllipoteichoic acid (n=24), linked, D-alanine substituted  (cytosol)
   Genes: 525318_._3_._peg_._187

226. ATP:protein-L-histidine N(pi)-phosphotransferase, EC 2.7.13.1
   ATP + Protein histidine ⇌ ADP + H+ + Protein N-pros-phosphohistidine  (cytosol)
   Genes: 525318_._3_._peg_._1127 or 525318_._3_._peg_._1927

227. CDP-diacylglycerol synthetase (n-C18:1), EC 2.7.7.41
   CTP + 1,2-dioctadec-11-enoyl-sn-glycerol 3-phosphate ⇌ PPi + H+ + CDP-1,2-dioctadec-11-enoylglycerol  (cytosol)
   Genes: 525318_._3_._peg_._1949

228. rxn06750, EC 2.4.99.8
   CMP-N-acetylneuraminate + GM2 ⇌ CMP + H+ + GD2  (cytosol)
   Genes: 525318_._3_._peg_._2240

229. CDP-diacylglycerol synthetase (n-C16:0), EC 2.7.7.41
   CTP + 1,2-dihexadecanoyl-sn-glycerol 3-phosphate ⇌ PPi + H+ + CDP-1,2-dihexadecanoylglycerol  (cytosol)
   Genes: 525318_._3_._peg_._1949

230. Glycolate oxidase
   Glycolate + Ubiquinone-8 ⇌ Glyoxalate + Ubiquinol-8  (cytosol)
   Genes: 525318_._3_._peg_._1712

231. aldehyde dehydrogenase (glyoxylate, NAD)
   H2O + NAD + Glyoxalate ⇌ NADH + 2 H+ + Oxalate  (cytosol)
   Genes: 525318_._3_._peg_._2328

232. Glycolate oxidase
   Glycolate + 2-Demethylmenaquinone 8 ⇌ Glyoxalate + 2-Demethylmenaquinol 8  (cytosol)
   Genes: 525318_._3_._peg_._1712

233. PPTT, EC 2.5.1.-, 2.5.1.33
   Isopentenyldiphosphate + pendp → PPi + H+ + all-trans-Hexaprenyl diphosphate  (cytosol)
   Genes: 525318_._3_._peg_._2636

234. trans-hexaprenyltranstransferase, EC 2.5.1.-, 2.5.1.30
   Isopentenyldiphosphate + all-trans-Hexaprenyl diphosphate → PPi + H+ + all-trans-Heptaprenyl diphosphate  (cytosol)
   Genes: 525318_._3_._peg_._2636

235. rxn12008, EC 2.5.1.-
   Isopentenyldiphosphate + all-trans-Heptaprenyl diphosphate → PPi + H+ + Farnesylfarnesylgeraniol  (cytosol)

236. 4-methyl-trans-pent-2-enoyl-ACP:NAD+ oxidoreductase (A-specific), EC 1.3.1.0
   NADH + H+ + 4-methyl-trans-pent-2-enoyl-ACP → NAD + 4-methyl-pentanoyl-ACP  (cytosol)
   Genes: 525318_._3_._peg_._1373

237. 4-methyl-pentanoyl-ACP:malonyl-[acyl-carrier-protein] C-acyltransferase (decarboxylating), EC 2.3.1.0
   Malonyl-acyl-carrierprotein- + 4-methyl-pentanoyl-ACP → CO2 + ACP + 6-methyl-3-oxo-heptanoyl-ACP  (cytosol)
   Genes: 525318_._3_._peg_._1363 and 525318_._3_._peg_._1367

238. 12-methyl-trans-tridec-2-enoyl-ACP:NAD+ oxidoreductase (A-specific), EC 1.3.1.0
   NADH + H+ + 12-methyl-trans-tridec-2-enoyl-ACP → NAD + 12-methyl-tridecanoyl-ACP  (cytosol)
   Genes: 525318_._3_._peg_._1373

239. 12-methyl-tridecanoyl-ACP:malonyl-[acyl-carrier-protein] C-acyltransferase (decarboxylating), EC 2.3.1.0
   Malonyl-acyl-carrierprotein- + 12-methyl-tridecanoyl-ACP → CO2 + ACP + 14-methyl-3-oxo-pentadecanoyl-ACP  (cytosol)
   Genes: 525318_._3_._peg_._1363 and 525318_._3_._peg_._1367

240. [Protein]-L-serine epimerase, EC 5.1.1.16
   Protein serine ⇌ [Protein]-D-serine  (cytosol)
   Genes: 525318_._3_._peg_._1911

241. Glycerone phosphate phosphohydrolase (alkaline optimum), EC 3.1.3.1, 3.1.3.2
   H2O + Glycerone-phosphate → Phosphate + Glycerone  (cytosol)
   Genes: 525318_._3_._peg_._244

242. ADP:D-ribose-5-phosphate adenylyltransferase, EC 2.7.7.35
   ADP + ribose-5-phosphate ⇌ Phosphate + ADPribose  (cytosol)
   Genes: 525318_._3_._peg_._1392

243. isopentadecanoyl-lipoteichoic acid synthesis (n=24), linked, unsubstituted, EC 2.7.8.12
   24 CDPglycerol + Diglucosyl-1,2 diisopentadecanoylglycerol ⇌ 24 CMP + 24 H+ + Isopentadecanoyllipoteichoic acid (n=24), linked, unsubstituted  (cytosol)
   Genes: 525318_._3_._peg_._2046

244. isopentadecanoyl-lipoteichoic acid synthesis (n=24), unlinked, D-alanine substituted
   24 ATP + 24 D-Alanine + Isopentadecanoyllipoteichoic acid (n=24), linked, unsubstituted → 24 PPi + 24 AMP + 48 H+ + Isopentadecanoyllipoteichoic acid (n=24), linked, D-alanine substituted  (cytosol)
   Genes: 525318_._3_._peg_._187

245. CMP-N-acetylneuraminate:alpha-N-acetylneuraminyl-2,3-beta-D-galactoside alpha-2,8-N-acetylneuraminyltransferase, EC 2.4.99.8
   CMP-N-acetylneuraminate + alpha-N-Acetylneuraminyl-2,3-beta-D-galactosyl-R ⇌ CMP + H+ + alpha-N-Acetylneuraminyl-2,8-alpha-N-acetylneuraminyl-2,3-beta-D- galactosyl-R  (cytosol)
   Genes: 525318_._3_._peg_._2240

246. Lysolecithin 2,3-acylmutase, EC 5.4.1.1
   3-Lysolecithin ⇌ 2-Lysolecithin  (cytosol)
   Genes: 525318_._3_._peg_._2377

247. isopentadecanoyl-phosphatidate cytidylyltransferase, EC 2.7.7.41
   CTP + 1,2-diisopentadecanoyl-sn-glycerol 3-phosphate ⇌ PPi + H+ + CDP-1,2-diisopentadecanoylglycerol  (cytosol)
   Genes: 525318_._3_._peg_._1949

248. 3-Hydroxy-2-methylpropanoate:NAD+ oxidoreductase, EC 1.1.1.31
   NAD + 3-Hydroxyisobutyrate ⇌ NADH + H+ + 3-Oxo-2-methylpropanoate  (cytosol)
   Genes: 525318_._3_._peg_._843

249. Dihydrolipoamide:NAD+ oxidoreductase, EC 1.8.1.4
   NAD + Dihydrolipoamide ⇌ NADH + H+ + Lipoamide  (cytosol)
   Genes: 525318_._3_._peg_._2543

250. 2-oxoglutarate:[dihydrolipoyllysine-residue succinyltransferase]-lipoyllysine 2-oxidoreductase (decarboxylating, acceptor-succinylating), EC 1.2.4.2
   2-Oxoglutarate + H+ + Lipoamide ⇌ CO2 + S-Succinyldihydrolipoamide  (cytosol)
   Genes: 525318_._3_._peg_._2158

251. Glycolate oxidase
   Glycolate + Menaquinone 8 → Glyoxalate + Menaquinol 8  (cytosol)
   Genes: 525318_._3_._peg_._1712

252. 8-methyl-trans-non-2-enoyl-ACP:NAD+ oxidoreductase (A-specific), EC 1.3.1.0
   NADH + H+ + 8-methyl-trans-non-2-enoyl-ACP → NAD + 8-methyl-nonanoyl-ACP  (cytosol)
   Genes: 525318_._3_._peg_._1373

253. 8-methyl-nonanoyl-ACP:malonyl-[acyl-carrier-protein] C-acyltransferase (decarboxylating), EC 2.3.1.0
   Malonyl-acyl-carrierprotein- + 8-methyl-nonanoyl-ACP → CO2 + ACP + 10-methyl-3-oxo-undecanoyl-ACP  (cytosol)
   Genes: 525318_._3_._peg_._1363 and 525318_._3_._peg_._1367

254. myristoyl-lipoteichoic acid synthesis (n=24), linked, unsubstituted, EC 2.7.8.12
   24 CDPglycerol + Diglucosyl-1,2 dimyristoylglycerol ⇌ 24 CMP + 24 H+ + Myristoyllipoteichoic acid (n=24), linked, unsubstituted  (cytosol)
   Genes: 525318_._3_._peg_._2046

255. myristoyl-lipoteichoic acid synthesis (n=24), unlinked, D-alanine substituted
   24 ATP + 24 D-Alanine + Myristoyllipoteichoic acid (n=24), linked, unsubstituted → 24 PPi + 24 AMP + 50 H+ + Myristoyllipoteichoic acid (n=24), linked, D-alanine substituted  (cytosol)
   Genes: 525318_._3_._peg_._187

256. Undecaprenyl-diphospho-N-acetylmuramoyl-(N-acetylglucosamine)-, EC 6.3.1.2
   ATP + NH3 + Undecaprenyl-diphospho-N-acetylmuramoyl--N-acetylglucosamine-L-ala-D-glu-meso-2-6-diaminopimeloyl-D-ala-D-ala → ADP + Phosphate + H+ + Undecaprenyl-diphospho-N-acetylmuramoyl-(N-acetylglucosamine)-L-alanyl-D-glutaminyl-meso-2,6-diaminopimeloyl-D-alanyl-D-alanine  (cytosol)
   Genes: 525318_._3_._peg_._2254 or 525318_._3_._peg_._544

257. CDP-glycerol:poly(glycerophosphate) glycerophosphotransferase, EC 2.7.8.12
   45 CDPglycerol + N-Acetyl-beta-D-mannosaminyl-1,4-N-acetyl-D- glucosaminyldiphosphoundecaprenol ⇌ 45 CMP + 45 H+ + Prenol-45n teichoic acid  (cytosol)
   Genes: 525318_._3_._peg_._2044 and 525318_._3_._peg_._2046

258. D-alanine-poly(phosphoribitol) ligase, EC 6.1.1.13
   45 ATP + 45 D-Alanine + Prenol-45n teichoic acid → 45 PPi + 45 AMP + 90 H+ + Prenol-45n teichoic acid-alanine substituted  (cytosol)
   Genes: 525318_._3_._peg_._184 and 525318_._3_._peg_._185 and 525318_._3_._peg_._187

259. Poly(glycerol-phosphate) alpha-glucosyltransferase, EC 2.4.1.52
   45 UDP-glucose + Prenol-45n teichoic acid → 45 UDP + Prenol-45n teichoic acid-glucose substituted  (cytosol)

260. adenylate kinase (Inorganic triphosphate)
   AMP + Triphosphate ⇌ ADP + PPi  (cytosol)
   Genes: 525318_._3_._peg_._1326

261. rxn04133
   H2O + 5-Hydroxyisourate → CO2 + H+ + Allantoin  (cytosol)

262. Allantoin amidohydrolase, EC 3.5.2.5
   H2O + Allantoin ⇌ Allantoate  (cytosol)
   Genes: 525318_._3_._peg_._55 or 525318_._3_._peg_._56 or 525318_._3_._peg_._57

263. palmitoyl-lipoteichoic acid synthesis (n=24), linked, unsubstituted, EC 2.7.8.12
   24 CDPglycerol + Diglucosyl-1,2 dipalmitoylglycerol ⇌ 24 CMP + 24 H+ + Palmitoyllipoteichoic acid (n=24), linked, unsubstituted  (cytosol)
   Genes: 525318_._3_._peg_._2046

264. palmitoyl-lipoteichoic acid synthesis (n=24), unlinked, D-alanine substituted
   24 ATP + 24 D-Alanine + Palmitoyllipoteichoic acid (n=24), linked, unsubstituted → 24 PPi + 24 AMP + 48 H+ + Palmitoyllipoteichoic acid (n=24), linked, D-alanine substituted  (cytosol)
   Genes: 525318_._3_._peg_._187

265. Acetamide amidohydrolase, EC 3.5.1.4
   H2O + Acetamide → NH3 + Acetate  (cytosol)
   Genes: 525318_._3_._peg_._713

266. hydrogen peroxide reductase (thioredoxin), EC 1.11.1.-
   H2O2 + trdrd → 2 H2O + trdox  (cytosol)
   Genes: Thioredoxin

267. trans-Octodec-2-enoyl-ACP:NAD+ oxidoreductase (A-specific), EC 1.3.1.0
   NADH + H+ + trans-Octodec-2-enoyl-ACP → NAD + Octodecanoyl-ACP  (cytosol)
   Genes: 525318_._3_._peg_._1373

268. CDP-diacylglycerol synthetase (n-C14:0), EC 2.7.7.41
   CTP + 1,2-ditetradecanoyl-sn-glycerol 3-phosphate ⇌ PPi + H+ + CDP-1,2-ditetradecanoylglycerol  (cytosol)
   Genes: 525318_._3_._peg_._1949

269. 2-dehydropantoate formaldehyde-lyase (3-methyl-2-oxobutanoate-forming), EC 2.1.2.11, 4.1.2.12
   2-Dehydropantoate ⇌ Formaldehyde + 3-Methyl-2-oxobutanoate  (cytosol)
   Genes: 525318_._3_._peg_._141

270. formaldehyde:NAD+ oxidoreductase (mycothiol-formylating), EC 1.2.1.-, 1.2.1.66
   NAD + Formaldehyde + Mycothiol ⇌ NADH + H+ + S-Formylmycothiol  (cytosol)
   Genes: 525318_._3_._peg_._1551

271. rxn11584, EC 3.1.8.1
   H2O + Aryl dialkyl phosphate ⇌ H+ + Phenol + Dialkyl phosphate  (cytosol)
   Genes: 525318_._3_._peg_._533

272. TECA4S
   H2O + 30 UDP-glucose + 30 UDP-N-acetyl-D-galactosamine → 30 UDP + 30 H+ + 30 UMP + tcam  (cytosol)

273. 2-octaprenylphenol hydroxylase
   O2 + 2 2-Octaprenylphenol → 2 2-Octaprenyl-6-hydroxyphenol  (cytosol)

274. Lysophospholipase L1 (2-acylglycerophosphoglycerol, n-C18:0) (periplasm), EC 3.1.1.5
   H+ + ocdca + Glycerophosphoglycerol → H2O + 1-Acyl-sn-glycero-3-phosphoglycerol octadecanoyl  (cytosol)

275. Phospholipase A2 (phosphatidylglycerol, n-C18:0) (periplasm), EC 3.1.1.4
   H+ + ocdca + 1-Acyl-sn-glycero-3-phosphoglycerol octadecanoyl → H2O + Phosphatidylglycerol dioctadecanoyl  (cytosol)

276. stearoyl-cardiolipin synthase
   2 Phosphatidylglycerol dioctadecanoyl → Glycerol + Stearoylcardiolipin (B. subtilis)  (cytosol)

277. Lysophospholipase L2 (2-acylglycerophosphoethanolamine, n-C18:0), EC 3.1.1.5
   H+ + Glycerophosphoethanolamine + ocdca → H2O + 2-Acyl-sn-glycero-3-phosphoethanolamine (n-C18:0)  (cytosol)

278. Phospholipase A1 (phosphatidylethanolamine, n-C18:0) (periplasm), EC 3.1.1.32
   H+ + ocdca + 2-Acyl-sn-glycero-3-phosphoethanolamine (n-C18:0) → H2O + phosphatidylethanolamine dioctadecanoyl  (cytosol)

279. 2-octaprenyl-6-methoxyphenol hydroxylase
   O2 + 2-Octaprenyl-6-methoxyphenol → H2O + 2-Octaprenyl-6-methoxy-1,4-benzoquinone  (cytosol)

280. Adenosine 3',5'-bisphosphate 3'-phosphohydrolase, EC 3.1.3.7
   H2O + Adenosine 3-5-bisphosphate → Phosphate + AMP  (cytosol)

281. Methyltransferase, EC 2.1.1.-
   S-Adenosyl-L-methionine + Tetrahydropteroyltri-L-glutamate → S-Adenosyl-homocysteine + H+ + 5-Methyltetrahydropteroyltri-L-glutamate  (cytosol)
   Genes: 525318_._3_._peg_._102

282. S-Adenosyl-L-methionine:unsaturated-phospholipid methyltransferase (methenylating), EC 2.1.1.16
   S-Adenosyl-L-methionine + Phospholipid olefinic fatty acid ⇌ S-Adenosyl-homocysteine + H+ + Phospholipid methylene fatty acid  (cytosol)
   Genes: 525318_._3_._peg_._20

283. S-adenosylmethione:2-demthylmenaquinone methyltransferase (menaquinone 7)
   S-Adenosyl-homocysteine + H+ + Menaquinone 7 → S-Adenosyl-L-methionine + 2dmmq7  (cytosol)

284. 1,4-dihydroxy-2-naphthoate octaprenyltransferase
   NADH + CO2 + PPi + H+ + 2dmmq7 → NAD + 1-4-Dihydroxy-2-naphthoate + all-trans-Heptaprenyl diphosphate  (cytosol)

285. biotin-carboxyl-carrier-protein:carbon-dioxide ligase (ADP-forming), EC 6.3.4.14
   ATP + H2CO3 + Holo-[carboxylase] ⇌ ADP + Phosphate + H+ + Carboxybiotin-carboxyl-carrier protein  (cytosol)
   Genes: 525318_._3_._peg_._1368 and 525318_._3_._peg_._1370 and 525318_._3_._peg_._1374

286. Acetyl-CoA:carbon-dioxide ligase (ADP-forming), EC 6.4.1.2
   Acetyl-CoA + Carboxybiotin-carboxyl-carrier protein → Malonyl-CoA + Holo-[carboxylase]  (cytosol)
   Genes: 525318_._3_._peg_._1371 and 525318_._3_._peg_._1372